Cardiolipin Biosynthesis CL(22:5(4Z,7Z,10Z,13Z,16Z)/14:0/20:4(5Z,8Z,11Z,14Z)/16:0) (SMP0229671)

Organism: Homo sapiens
Category: Metabolite Pathway / Metabolic

Summary
Cardiolipin (CL) is an important component of the inner mitochondrial membrane where it constitutes about 20% of the total lipid composition. It is essential for the optimal function of numerous enzymes that are involved in mitochondrial energy metabolism (Wikipedia). Cardiolipin biosynthesis occurs mainly in the mitochondria, but there also exists an alternative synthesis route for CDP-diacylglycerol that takes place in the endoplasmic reticulum. This second route may supplement this pathway. All membrane-localized enzymes are coloured dark green in the image. First, dihydroxyacetone phosphate (or glycerone phosphate) from glycolysis is used by the cytosolic enzyme glycerol-3-phosphate dehydrogenase [NAD(+)] to synthesize sn-glycerol 3-phosphate. Second, the mitochondrial outer membrane enzyme glycerol-3-phosphate acyltransferase esterifies an acyl-group to the sn-1 position of sn-glycerol 3-phosphate to form 1-acyl-sn-glycerol 3-phosphate (lysophosphatidic acid or LPA). Third, the enzyme 1-acyl-sn-glycerol-3-phosphate acyltransferase converts LPA into phosphatidic acid (PA or 1,2-diacyl-sn-glycerol 3-phosphate) by esterifying an acyl-group to the sn-2 position of the glycerol backbone. PA is then transferred to the inner mitochondrial membrane to continue cardiolipin synthesis. Fourth, magnesium-dependent phosphatidate cytidylyltransferase catalyzes the conversion of PA into CDP-diacylglycerol. Fifth, CDP-diacylglycerol--glycerol-3-phosphate 3-phosphatidyltransferase synthesizes phosphatidylglycerophosphate (PGP). Sixth, phosphatidylglycerophosphatase and protein-tyrosine phosphatase dephosphorylates PGP to form phosphatidylglycerol (PG). Last, cardiolipin synthase catalyzes the synthesis of cardiolipin by transferring a phosphatidyl group from a second CDP-diacylglycerol to PG. It requires a divalent metal cation cofactor.

Reactions among these elements
1. Dihydroxyacetone phosphate + NADH => Glycerol 3-phosphate + NAD; catalysed by Glycerol-3-phosphate dehydrogenase [NAD(+)], cytoplasmic (GPD1)
2. Osbondoyl-CoA + Glycerol 3-phosphate => Coenzyme A + LysoPA(22:5(4Z,7Z,10Z,13Z,16Z)/0:0); catalysed by Glycerol-3-phosphate acyltransferase (GPAM)

Proteins
Glycerol-3-phosphate dehydrogenase [NAD(+)], cytoplasmic (GPD1, P21695); 1-Acyl-sn-glycerol-3-phosphate acyltransferase epsilon (AGPAT5, Q9NUQ2); Phosphatidate cytidylyltransferase 2 (CDS2, O95674); CDP-diacylglycerol--glycerol-3-phosphate 3-phosphatidyltransferase, mitochondrial (PGS1, Q32NB8); Phosphatidylglycerophosphatase and protein-tyrosine phosphatase 1 (PTPMT1, Q8WUK0); Cardiolipin synthase (CRLS1, Q9UJA2); Glycerol-3-phosphate acyltransferase

Genes in the diagram
GPAM

Metabolites
CDP-DG(20:4(5Z,8Z,11Z,14Z)/16:0); Coenzyme A; Cytidine monophosphate; Cytidine triphosphate; Dihydroxyacetone phosphate; Glycerol 3-phosphate; Hydrogen Ion; LysoPA(22:5(4Z,7Z,10Z,13Z,16Z)/0:0); NAD; NADH; Osbondoyl-CoA; PA(22:5(4Z,7Z,10Z,13Z,16Z)/14:0); PG(16:0/16:0); Phosphate; Pyrophosphate; Tetradecanoyl-CoA ; Water

References
PMID 16678169, PMID 21173190, PMID 22409430, PMID 16460752, PMID 24549054, PMID 7772607, PMID 14702039, PMID 17974005